Phosphatidylglycerol Biosynthesis in an organism or community that the file does not name
Subsystem of Core_model_1_0_0_alpha (Toepfer-Lab/C3-C4_spectrum), a genome-scale metabolic model of an organism or community that the file does not name. It holds 6 reactions.

1. CDPDIGLYSYN-RXN:phosphatidate cytidylyltransferase (CDPDIGLYSYN_RXN_m), EC 2.7.7.41
   H+ + CTP + L-PHOSPHATIDATE -> PPi + CDPDIACYLGLYCEROL  (mitochondrion)

2. PHOSPHAGLYPSYN-RXN:Phosphatidylglycerol phosphate synthase (PHOSPHAGLYPSYN_RXN_m), EC 2.7.8.5
   CDPDIACYLGLYCEROL + GLYCEROL-3P -> H+ + CMP + L-1-PHOSPHATIDYL-GLYCEROL-P  (mitochondrion)

3. PGPPHOSPHA-RXN:Phosphatidylglycerophosphate phosphatase (PGPPHOSPHA_RXN_m), EC 3.1.3.27
   L-1-PHOSPHATIDYL-GLYCEROL-P + H2O -> L-1-PHOSPHATIDYL-GLYCEROL + Pi  (mitochondrion)

4. CDPDIGLYSYN-RXN:phosphatidate cytidylyltransferase (CDPDIGLYSYN_RXN_p), EC 2.7.7.41
   H+ + L-PHOSPHATIDATE + CTP -> PPi + CDPDIACYLGLYCEROL  (plastid)

5. PHOSPHAGLYPSYN-RXN:Phosphatidylglycerol phosphate synthase (PHOSPHAGLYPSYN_RXN_p), EC 2.7.8.5
   GLYCEROL-3P + CDPDIACYLGLYCEROL -> CMP + H+ + L-1-PHOSPHATIDYL-GLYCEROL-P  (plastid)

6. PGPPHOSPHA-RXN:Phosphatidylglycerophosphate phosphatase (PGPPHOSPHA_RXN_p), EC 3.1.3.27
   H2O + L-1-PHOSPHATIDYL-GLYCEROL-P -> L-1-PHOSPHATIDYL-GLYCEROL + Pi  (plastid)